Lipopolysaccharide biosynthesis - Afipia carboxidovorans OM5 (Goettingen)
KEGG pathway ocg00540
Organism: Afipia carboxidovorans OM5 (Goettingen) (Prokaryotes > Bacteria > Alphaproteobacteria > Afipia)
Projected from a reference pathway through KEGG orthologs, so not all of it need apply to this organism.
Class: Metabolism > Glycan biosynthesis and metabolism

## KDO2-lipid A biosynthesis, Raetz pathway, LpxL-LpxM type (module M00060, partly present)
(1) UDP-N-acetyl-alpha-D-glucosamine => UDP-3-O-(3-hydroxytetradecanoyl)-N-acetylglucosamine. (3R)-3-Hydroxytetradecanoyl-[acyl-carrier protein] + UDP-N-acetyl-alpha-D-glucosamine <=> Acyl-carrier protein + UDP-3-O-(3-hydroxytetradecanoyl)-N-acetylglucosamine (R04567, EC 2.3.1.129). Catalysed by UDP-N-acetylglucosamine acyltransferase: lpxA (OCA5_c20570).
(2) UDP-3-O-(3-hydroxytetradecanoyl)-N-acetylglucosamine => UDP-3-O-(3-hydroxytetradecanoyl)-D-glucosamine. UDP-3-O-(3-hydroxytetradecanoyl)-N-acetylglucosamine + H2O <=> UDP-3-O-(3-hydroxytetradecanoyl)-D-glucosamine + Acetate (R04587, EC 3.5.1.108). Catalysed by UDP-3-O-[3-hydroxymyristoyl] N-acetylglucosamine deacetylase: lpxC (OCA5_c27180).
(3) UDP-3-O-(3-hydroxytetradecanoyl)-D-glucosamine => UDP-2,3-bis(3-hydroxytetradecanoyl)glucosamine. UDP-3-O-(3-hydroxytetradecanoyl)-D-glucosamine + (3R)-3-Hydroxytetradecanoyl-[acyl-carrier protein] <=> UDP-2,3-bis(3-hydroxytetradecanoyl)glucosamine + Acyl-carrier protein (R04550, EC 2.3.1.191). Catalysed by UDP-3-O-[3-hydroxymyristoyl] glucosamine N-acyltransferase: lpxD (OCA5_c20590).
(4) UDP-2,3-bis(3-hydroxytetradecanoyl)glucosamine => Lipid X. UDP-2,3-bis(3-hydroxytetradecanoyl)glucosamine + H2O <=> UMP + Lipid X (R04549, EC 3.6.1.54). Catalysed by UDP-2,3-diacylglucosamine hydrolase: OCA5_c20560.
(5) UDP-2,3-bis(3-hydroxytetradecanoyl)glucosamine + Lipid X => Lipid A disaccharide. UDP-2,3-bis(3-hydroxytetradecanoyl)glucosamine + Lipid X <=> UDP + Lipid A disaccharide (R04606, EC 2.4.1.182). Catalysed by lipid-A-disaccharide synthase: lpxB (OCA5_c20550).
(6) Lipid A disaccharide => 2,3,2'3'-Tetrakis(3-hydroxytetradecanoyl)-D-glucosaminyl-1,6-beta-D-glucosamine 1,4'-bisphosphate. ATP + Lipid A disaccharide <=> ADP + 2,3,2'3'-Tetrakis(3-hydroxytetradecanoyl)-D-glucosaminyl-1,6-beta-D-glucosamine 1,4'-bisphosphate (R04657, EC 2.7.1.130). Catalysed by tetraacyldisaccharide 4'-kinase: lpxK (OCA5_c08640).
(7) 2,3,2'3'-Tetrakis(3-hydroxytetradecanoyl)-D-glucosaminyl-1,6-beta-D-glucosamine 1,4'-bisphosphate => 3-Deoxy-D-manno-octulosonyl-lipid IV(A). 2,3,2'3'-Tetrakis(3-hydroxytetradecanoyl)-D-glucosaminyl-1,6-beta-D-glucosamine 1,4'-bisphosphate + CMP-3-deoxy-D-manno-octulosonate <=> 3-Deoxy-D-manno-octulosonyl-lipid IV(A) + CMP (R04658, EC 2.4.99.12). Catalysed by 3-deoxy-D-manno-octulosonic-acid transferase: waaA (OCA5_c08630).
(8) 3-Deoxy-D-manno-octulosonyl-lipid IV(A) => KDO2-lipid IVA. 3-Deoxy-D-manno-octulosonyl-lipid IV(A) + CMP-3-deoxy-D-manno-octulosonate <=> KDO2-lipid IVA + CMP (R05074, EC 2.4.99.13). Catalysed by 3-deoxy-D-manno-octulosonic-acid transferase: waaA.
(9) KDO2-lipid IVA => Lauroyl-KDO2-lipid IV(A). Dodecanoyl-[acyl-carrier protein] + KDO2-lipid IVA <=> Lauroyl-KDO2-lipid IV(A) + Acyl-carrier protein (R05146, EC 2.3.1.241). Catalysed by Kdo2-lipid IVA lauroyltransferase/acyltransferase: OCA5_c15540.
(10) Lauroyl-KDO2-lipid IV(A) => KDO2-lipid A. Reaction R05075. No gene is listed for this step.

## Further reactions
* Octadecanoyl-[acyl-carrier protein] + H. pylori KDO2-lipid IVA <=> Stearoyl-KDO2-lipid IVA + Acyl-carrier protein (R12193, EC 2.3.1.-). Catalysed by Kdo2-lipid IVA lauroyltransferase/acyltransferase: OCA5_c15540.
* 3-Deoxy-D-manno-octulosonyl-lipid IV(A) + CMP-3-deoxy-D-manno-octulosonate <=> Di[3-deoxy-D-manno-octulosonyl]-lipid IV(A) + CMP (R06285, EC 2.4.99.13). Catalysed by 3-deoxy-D-manno-octulosonic-acid transferase: waaA.

## Other genes on the map
* rfaC (OCA5_c26460): lipopolysaccharide heptosyltransferase 1 [K02841; EC 2.4.99.23]
* rfaF (OCA5_c26430): ADP-heptose--LPS heptosyltransferase 2 [K02843; EC 2.4.99.24]
